One subsystem of Staphylococcus_aureus_subsp._aureus_USA300_SEED_model (yw595/SEED), a genome-scale metabolic model of Staphylococcus aureus subsp. aureus USA300: 8 reactions and 11 genes.

- 2-Oxoglutarate + L-Isoleucine <-> L-Glutamate + 3MOP in the cytosol. L-Isoleucine:2-oxoglutarate aminotransferase (EC 2.6.1.42), encoded by peg.548.
- TPP + H+ + 3MOP -> CO2 + 2-Methyl-1-hydroxybutyl-TPP in the cytosol. rxn07434 (EC 1.2.4.4), encoded by peg.2306 and peg.2307 and peg.2306.
- Lipoamide + 2-Methyl-1-hydroxybutyl-TPP <-> TPP + S-(2-Methylbutanoyl)-dihydrolipoamide-E in the cytosol. rxn07435 (EC 1.2.4.4), encoded by peg.2306 and peg.2307 and peg.2306.
- Dihydrolipoamide + 2-Methylbutyryl-CoA <-> CoA + S-(2-Methylbutanoyl)-dihydrolipoamide-E in the cytosol. (S)-2-methylbutanoyl-CoA:enzyme N6-(dihydrolipoyl)lysine (EC 2.3.1.168), encoded by peg.2305.
- NAD + 2-methyl-3-hydroxy-butyryl-CoA <-> NADH + H+ + 2-Methylacetoacetyl-CoA in the cytosol. (2S,3S)-3-hydroxy-2-methylbutanoyl-CoA:NAD+ oxidoreductase (EC 1.1.1.35), encoded by (peg.1835) or (peg.2582).
- Acetyl-CoA + Propionyl-CoA <-> CoA + 2-Methylacetoacetyl-CoA in the cytosol. Propanoyl-CoA:acetyl-CoA C-acyltransferase (EC 2.3.1.16), encoded by (peg.1834) or (peg.640) or (peg.252).
- 2-methyl-3-hydroxy-butyryl-CoA <-> H2O + Tiglyl-CoA in the cytosol. (2S,3S)-3-Hydroxy-2-methylbutanoyl-CoA hydro-liase (EC 4.2.1.17), encoded by peg.1835.
- O2 + 2 2-Methylbutyryl-CoA -> 2 H2O + 2 Tiglyl-CoA in the cytosol. (S)-2-methylbutanoyl-CoA:oxygen 2,3-oxidoreductase (EC 1.3.99.2), encoded by (peg.1974) or (peg.1467).

Genes: peg.548, peg.1835, peg.2582, peg.1834, peg.640, peg.252, peg.2306, peg.2307, peg.2305, peg.1974, peg.1467

Subsystem: Isoleucine degradation